Pathway: Phosphonate and phosphinate metabolism - Burkholderia thailandensis MSMB121
KEGG pathway btd00440
Organism: Burkholderia thailandensis MSMB121 (Prokaryotes > Bacteria > Betaproteobacteria > Burkholderia)
Projected from a reference pathway through KEGG orthologs, so not all of it need apply to this organism.
Class: Metabolism > Metabolism of other amino acids

Natural products containing carbon-phosphorous bonds, so-called C-P compounds, are derivatives of phosphonate and phosphinate with substitution of alkyl group for hydrogen of phosphorus-hydrogen bonds. C-P compounds have been found in many organisms, but only protists and bacteria, mostly Actinobacteria, have biosynthetic capacity. A common reaction in the biosynthetic pathway is C-P bond forming reaction from phosphoenolpyruvate (PEP) to phosphonopyruvate (PnPy) catalyzed by PEP phosphomutase. 2-Aminoethylphosphonate (AEP) is the most abundant C-P compound in the natural world. AEP derivatives include phosphonoprotein, phosphonoglycan, and phosphonolipid. Other known C-P compounds are bioactive substances used in medicine (antibiotics) and agriculture (herbicide) such as fosfomycin, FR-33289, rhizocticin, and bialaphos.

Reactions:
- Phosphoenolpyruvate <=> 3-Phosphonopyruvate (R00661, EC 5.4.2.9). Catalysed by phosphoenolpyruvate phosphomutase: aepX (BTI_5338), BTI_5422.
- 3-Phosphonopyruvate => Phosphonoacetaldehyde. 3-Phosphonopyruvate <=> Phosphonoacetaldehyde + CO2 (R04053, EC 4.1.1.82). Catalysed by phosphonopyruvate decarboxylase: aepY (BTI_5337).
- Phosphonoacetaldehyde => Phosphonoacetate. Phosphonoacetaldehyde + NAD+ + H2O <=> Phosphonoacetate + NADH + H+ (R04251, EC 1.2.1.-). Catalysed by phosphonoacetaldehyde dehydrogenase: phnY (BTI_4381).
- Phosphonoacetate => Acetate. Phosphonoacetate + H2O <=> Acetate + Orthophosphate (R00318, EC 3.11.1.2). Catalysed by phosphonoacetate hydrolase: phnA (BTI_4382).
- Methylphosphonate => alpha-D-Ribose 1-methylphosphonate 5-triphosphate. ATP + Methylphosphonate <=> alpha-D-Ribose 1-methylphosphonate 5-triphosphate + Adenine (R10185, EC 2.7.8.37). Catalysed by alpha-D-ribose 1-methylphosphonate 5-triphosphate synthase subunit PhnL: phnL (BTI_756); alpha-D-ribose 1-methylphosphonate 5-triphosphate synthase subunit PhnI: BTI_753; alpha-D-ribose 1-methylphosphonate 5-triphosphate synthase subunit PhnH: phnH (BTI_752); alpha-D-ribose 1-methylphosphonate 5-triphosphate synthase subunit PhnG: phnG (BTI_751).
- alpha-D-Ribose 1-methylphosphonate 5-triphosphate => alpha-D-Ribose 1-methylphosphonate 5-phosphate. alpha-D-Ribose 1-methylphosphonate 5-triphosphate + H2O <=> alpha-D-Ribose 1-methylphosphonate 5-phosphate + Diphosphate (R10186, EC 3.6.1.63). Catalysed by alpha-D-ribose 1-methylphosphonate 5-triphosphate diphosphatase: phnM (BTI_757).
- alpha-D-Ribose 1-methylphosphonate 5-phosphate => Methane + alpha-D-Ribose 1,2-cyclic phosphate 5-phosphate. alpha-D-Ribose 1-methylphosphonate 5-phosphate + S-Adenosyl-L-methionine + Reduced acceptor <=> alpha-D-Ribose 1,2-cyclic phosphate 5-phosphate + Methane + L-Methionine + 5'-Deoxyadenosine + Acceptor (R10204, EC 4.7.1.1). Catalysed by alpha-D-ribose 1-methylphosphonate 5-phosphate C-P lyase: phnJ (BTI_754).
- 2-Aminoethylphosphonate => Phosphonoacetaldehyde. 2-Aminoethylphosphonate + Pyruvate <=> Phosphonoacetaldehyde + L-Alanine (R04152, EC 2.6.1.37). Catalysed by 2-aminoethylphosphonate-pyruvate transaminase: phnW (BTI_4387), BTI_5336.
